Aminobenzoate degradation in Staphylococcus aureus subsp. aureus ST398
Subsystem of 523796.83 (emmamglass/PATHGENN), a genome-scale metabolic model of Staphylococcus aureus subsp. aureus ST398. It holds 4 reactions and 5 genes.
The model file names no subsystems; reactions are grouped by the subsystem or pathway that their identifiers have in BiGG, VMH, KEGG or MetaCyc, so a group may be only a fragment of its pathway.
Identifiers like sar:SAR0891 are KEGG genes, often of other species, which seem to stand in for this genome's matching genes.

reaction | equation | compartment | EC | gene rule | PMID
4-Nitrophenylphosphatase | 4-Nitrophenyl phosphate + H2O ⇌ Phosphate + PNP | cytosol | 3.1.3.1, 3.1.3.2, 3.1.3.41 | sar:SAR0891 | -
rxn07541 | o-Nitrobenzoate + 2 NADPH + 2 H+ ⇌ o-Hydroxylaminobenzoate + H2O + 2 NADP | cytosol | 1.7.1.- | ag:BAF56676 | -
Benzoyl phosphate phosphohydrolase | Benzoyl phosphate + H2O → Phosphate + H+ + Benzoate | cytosol | 3.6.1.7 | sug:SAPIG1406 | -
Acylamide aminohydrolase | Benzamide + H2O → NH3 + Benzoate | cytosol | 3.5.1.4 | lagg:B0E33_10030 or vei:Veis_0353 | -

Genes: sar:SAR0891, ag:BAF56676, sug:SAPIG1406, lagg:B0E33_10030, vei:Veis_0353